74426.0 (lanl/friendlyNets): genome-scale metabolic model of Collinsella aerofaciens
File 74426.0.xml in the GitHub repository lanl/friendlyNets.

The model has 890 reactions, 887 metabolites and 548 genes. Metabolites by compartment: cytosol 800, extracellular space 87.
The model file names no subsystems; reactions are grouped by the subsystem or pathway that their identifiers have in BiGG, VMH, KEGG or MetaCyc, so a group may be only a fragment of its pathway.

Subsystems (reactions, genes):
- Reactions with no subsystem: 186, 155
- Transport: 96, 89
- Exchange and demand reactions: 90, 0
- Purine metabolism: 58, 32
- Pyrimidine metabolism: 34, 24
- Porphyrin and chlorophyll metabolism: 32, 17
- Fatty acid biosynthesis: 23, 9
- Arginine and proline metabolism: 20, 17
- Glycine, serine and threonine metabolism: 16, 14
- Cysteine and methionine metabolism: 15, 15
- Alanine, aspartate and glutamate metabolism: 15, 22
- Glycolysis / Gluconeogenesis: 14, 17
- Lysine biosynthesis: 13, 8
- Histidine metabolism: 12, 13
- Phenylalanine, tyrosine and tryptophan biosynthesis: 12, 11
- Galactose metabolism: 12, 18
- Folate biosynthesis: 11, 6
- Pantothenate and CoA biosynthesis: 11, 8
- Nicotinate and nicotinamide metabolism: 11, 8
- Terpenoid backbone biosynthesis: 11, 6
- Amino sugar and nucleotide sugar metabolism: 11, 11
- Ubiquinone and other terpenoid-quinone biosynthesis: 11, 7
- Pentose phosphate pathway: 10, 14
- One carbon pool by folate: 9, 7
- Starch and sucrose metabolism: 8, 9
- Thiamine metabolism: 8, 6
- Peptidoglycan biosynthesis: 7, 5
- Pentose and glucuronate interconversions: 7, 5
- Vitamin B6 metabolism: 7, 6
- Pyruvate metabolism: 6, 7
- Streptomycin biosynthesis: 5, 9
- biotin biosynthesis I: 5, 4
- molybdenum cofactor biosynthesis: 5, 4
- Glycerolipid metabolism: 4, 8
- Fructose and mannose metabolism: 4, 7
- Valine, leucine and isoleucine degradation: 4, 2
- Propanoate metabolism: 4, 6
- Citrate cycle (TCA cycle): 4, 2
- Methane metabolism: 3, 3
- Phenylalanine metabolism: 3, 10
- Glycerophospholipid metabolism: 3, 1
- Carbon fixation in photosynthetic organisms: 3, 5
- Biotin metabolism: 3, 1
- superpathway of chorismate metabolism: 3, 1
- D-Glutamine and D-glutamate metabolism: 3, 3
- Glyoxylate and dicarboxylate metabolism: 3, 6
- Sulfur metabolism: 3, 1
- ubiquinol-8 biosynthesis (eukaryotic): 3, 0
- glycine biosynthesis II: 3, 0
- Taurine and hypotaurine metabolism: 2, 3
- Riboflavin metabolism: 2, 1
- Glutathione metabolism: 2, 4
- Valine, leucine and isoleucine biosynthesis: 2, 1
- ATP biosynthesis: 2, 8
- D-Alanine metabolism: 2, 3
- Nitrogen metabolism: 2, 0
- L-histidine degradation II: 2, 0
- L-methionine biosynthesis I: 2, 0
- Benzoate degradation: 1, 1
- S-adenosyl-L-methionine cycle I: 1, 1
- (aminomethyl)phosphonate degradation: 1, 1
- 2-deoxy-D-glucose 6-phosphate degradation: 1, 1
- Fatty Acid Degradation: 1, 1
- glycerol degradation I: 1, 1
- Aminoacyl-tRNA biosynthesis: 1, 2
- rubber biosynthesis: 1, 1
- glycerol degradation V: 1, 1
- ophiobolin F biosynthesis: 1, 1
- enterobacterial common antigen biosynthesis: 1, 1
- Fatty acid elongation: 1, 1
- Selenocompound metabolism: 1, 1
- beta-Alanine metabolism: 1, 2
- Lipopolysaccharide biosynthesis: 1, 2
- 9-decynoate biosynthesis: 1, 2
- sedoheptulose bisphosphate bypass: 1, 1
- thiamine diphosphate biosynthesis I (E. coli): 1, 1
- methylerythritol phosphate pathway I: 1, 1
- glycogen degradation I: 1, 2
- Lysine degradation: 1, 0
- Tryptophan metabolism: 1, 0
- L-lysine degradation VII: 1, 0
- poly(ribitol phosphate) wall teichoic acid biosynthesis I (B. subtilis): 1, 0
- pyridoxal 5'-phosphate biosynthesis II: 1, 0
- Tyrosine metabolism: 1, 0
- L-histidine degradation V: 1, 0
- L-cysteine degradation II: 1, 0

Biomass reaction biomass: 0.00719528 Siroheme + 0.0251172 Phosphatidylglycerol dioctadecanoyl + 0.00719528 Sulfate + 0.00309563 Stearoyllipoteichoic acid (n=24), linked, glucose substituted + 0.0251172 phosphatidylethanolamine dioctadecanoyl + 0.00719528 Heme + 0.00719528 Putrescine + 0.0251172 Stearoylcardiolipin (B. subtilis) + 0.00719528 Spermidine + 0.00309563 tcam + 0.00719528 Ca2+ + 0.00719528 GSH + 0.00719528 Zn2+ + 0.00309563 Stearoyllipoteichoic acid (n=24), linked, D-alanine substituted + 0.00719528 2-Demethylmenaquinone 8 + 0.0116907 dGTP + 0.00719528 S-Adenosyl-L-methionine + 0.409331 Glycine + 0.176189 L-Phenylalanine + RNA transcription + Protein biosynthesis + 0.161028 L-Proline + 0.00719528 Calomide + 0.00719528 Mn2+ + 0.00719528 Tetrahydrofolate + 0.00719528 FAD + 0.0544956 L-Tryptophan + 0.0151845 TTP + 0.0424026 GTP + 0.00309563 glycerol teichoic acid (n=45), linked, unsubstituted + 0.11104 L-Tyrosine + 0.186842 L-Threonine + 0.00309563 Stearoyllipoteichoic acid (n=24), linked, unsubstituted + 0.267561 L-Alanine + 0.0261242 CTP + 0.261005 L-Glutamine + 41.2914 ATP + 0.00719528 NADP + 0.056954 L-Cysteine + 0.00719528 Fe2+ + 0.00719528 BIOT + 0.193398 L-Arginine + 0.34746 L-Leucine + 0.00719528 UDP-N-acetylglucosamine + 0.00719528 CoA + 0.00719528 ACP + 0.00309563 Stearoyllipoteichoic acid (n=24), linked, N-acetyl-D-glucosamine + 0.148326 L-Aspartate + 0.00719528 TPP + 0.00309563 glycerol teichoic acid (n=45), linked, D-ala substituted + 0.00719528 Mg + 0.00309563 Bactoprenyl diphosphate + 0.00719528 NAD + DNA replication + 0.261005 L-Glutamate + 0.00309563 Peptidoglycan polymer (n subunits) + 0.0151845 dATP + 0.00719528 FMN + 0.00719528 K+ + 0.216753 L-Serine + 0.00719528 Menaquinone 8 + 0.307716 L-Valine + 0.148326 L-Asparagine + 41.257 H+ + 0.0819482 L-Histidine + 0.113498 L-Methionine + 0.00719528 Cl- + 0.0116907 dCTP + 0.00719528 Riboflavin + 0.270429 L-Isoleucine + 0.0282247 UTP + 0.00719528 5-Methyltetrahydrofolate + 0.00719528 fe3 + 0.323695 L-Lysine + 0.00719528 10-Formyltetrahydrofolate + 0.00309563 glycerol teichoic acid (n=45), linked, glucose substituted + 0.00719528 Ubiquinone-8 + 0.00719528 Co2+ + 0.00719528 Cu2+ + 0.00719528 Pyridoxal phosphate => Biomass + 0.00719528 Cobinamide + 41.2498 Phosphate + 0.00719528 apo-ACP + 0.00719528 Dimethylbenzimidazole + 41.257 ADP + 0.0123825 Peptidoglycan polymer (n-1 subunits) + 45.354 H2O + 0.184897 PPi